One subsystem of iCBI665 (TrinhLab/ctherm-gem), a genome-scale metabolic model of an organism or community that the file does not name: 13 reactions and 20 genes.
The model file names no subsystems; reactions are grouped by the subsystem or pathway that their identifiers have in BiGG, VMH, KEGG or MetaCyc, so a group may be only a fragment of its pathway.

- 2-Oxoglutarate + L-Phenylalanine -> L-Glutamate + Phenylpyruvate in the cytosol_0. L Phenylalanine 2 oxoglutarate aminotransferase (EC 2.6.1.1, 2.6.1.5, 2.6.1.57), encoded by CLO1313_RS07420_CDS_1 or CLO1313_RS09395_CDS_1 or CLO1313_RS01930_CDS_1 or CLO1313_RS08370_CDS_1 or CLO1313_RS02140_CDS_1 or CLO1313_RS08165_CDS_1.
- 2-Oxoglutarate + L-Tyrosine -> L-Glutamate + p-hydroxyphenylpyruvate in the cytosol_0. L tyrosine 2 oxoglutarate aminotransferase (EC 2.6.1.1, 2.6.1.5, 2.6.1.57), encoded by CLO1313_RS07420_CDS_1 or CLO1313_RS09395_CDS_1 or CLO1313_RS01930_CDS_1 or CLO1313_RS08370_CDS_1 or CLO1313_RS02140_CDS_1 or CLO1313_RS08165_CDS_1.
- L-Glutamine + Chorismate -> Pyruvate + L-Glutamate + H+ + Anthranilate in the cytosol_0. Chorismate pyruvate lyase amino accepting (EC 4.1.3.27), encoded by CLO1313_RS06820_CDS_1.
- Anthranilate + PRPP -> PPi + H+ + N-5-phosphoribosyl-anthranilate in the cytosol_0. N 5 Phospho D ribosylanthranilate pyrophosphate phosphoribosyl transferase (EC 2.4.2.18), encoded by CLO1313_RS06825_CDS_1.
- Chorismate -> Prephenate in the cytosol_0. Chorismate pyruvatemutase (EC 5.4.99.5), encoded by CLO1313_RS07640_CDS_1 or CLO1313_RS04470_CDS_1.
- H+ + Prephenate -> H2O + CO2 + Phenylpyruvate in the cytosol_0. prephenate hydro lyase decarboxylating phenylpyruvate forming (EC 4.2.1.51, 4.2.1.91), encoded by CLO1313_RS14905_CDS_1.
- NAD + Prephenate -> NADH + CO2 + p-hydroxyphenylpyruvate in the cytosol_0. Prephenate NAD plus oxidoreductasedecarboxylating (EC 1.3.1.12), encoded by CLO1313_RS12510_CDS_1.
- DAHP -> Phosphate + 5-Dehydroquinate in the cytosol_0. 2 Dehydro 3 deoxy D arabino heptonate 7 phosphate phosphate lyase cyclyzing (EC 4.2.3.4), encoded by CLO1313_RS07260_CDS_1.
- NADH + H+ + 5-Dehydroquinate -> NAD + Quinate in the cytosol_0. L quinate NAD plus 3 oxidoreductase (EC 1.1.1.24, 1.1.1.282), encoded by CLO1313_RS06920_CDS_1.
- Phosphoenolpyruvate + 3-phosphoshikimate -> Phosphate + 5-O--1-Carboxyvinyl-3-phosphoshikimate in the cytosol_0. Phosphoenolpyruvate 3 phosphoshikimate 5 O 1 carboxyvinyl transferase (EC 2.5.1.19), encoded by CLO1313_RS03255_CDS_1 or CLO1313_RS12515_CDS_1.
- H+ + 1-(2-carboxyphenylamino)-1-deoxyribulose 5-phosphate -> H2O + CO2 + Indoleglycerol phosphate in the cytosol_0. 1 2 Carboxyphenylamino 1 deoxy D ribulose 5 phosphate carboxy lyasecyclizing (EC 4.1.1.48), encoded by CLO1313_RS06830_CDS_1.
- Indoleglycerol phosphate -> Glyceraldehyde3-phosphate + indol in the cytosol_0. 1S 2R 1 C indol 3 ylglycerol 3 phosphate D glyceraldehyde 3 phosphate lyase (EC 4.1.2.8, 4.2.1.20), encoded by CLO1313_RS04305_CDS_1 or CLO1313_RS04300_CDS_1 or CLO1313_RS05330_CDS_1.
- L-Serine + indol -> H2O + L-Tryptophan in the cytosol_0. L serine hydro lyase adding indole L tryptophan forming (EC 4.2.1.122, 4.2.1.20), encoded by CLO1313_RS04305_CDS_1 or CLO1313_RS04300_CDS_1 or CLO1313_RS05330_CDS_1.

Genes: CLO1313_RS04305_CDS_1, CLO1313_RS04300_CDS_1, CLO1313_RS05330_CDS_1, CLO1313_RS07420_CDS_1, CLO1313_RS09395_CDS_1, CLO1313_RS01930_CDS_1, CLO1313_RS08370_CDS_1, CLO1313_RS02140_CDS_1, CLO1313_RS08165_CDS_1, CLO1313_RS06820_CDS_1, CLO1313_RS06825_CDS_1, CLO1313_RS14905_CDS_1, CLO1313_RS07640_CDS_1, CLO1313_RS04470_CDS_1, CLO1313_RS12510_CDS_1, CLO1313_RS06920_CDS_1, CLO1313_RS07260_CDS_1, CLO1313_RS03255_CDS_1, CLO1313_RS12515_CDS_1, CLO1313_RS06830_CDS_1

Subsystem: Tyrosine, Tryptophan, and Phenylalanine Metabolism